One subsystem of Swainston2016 - Reconstruction of human metabolic network (Recon 2.2) (WalhoutLab/eFPA), a genome-scale metabolic model of an organism or community that the file does not name: 1472 reactions and 242 genes (part 1 of 11).

- FMN(3-) + H2O -> phosphate + riboflavin in the extracellular space. FMNALKPle, encoded by HGNC:122 or HGNC:437.
- ATP(4-) [cytoplasm] + H2O [cytoplasm] + riboflavin [extracellular space] -> ADP(3-) [cytoplasm] + H+ [cytoplasm] + phosphate [cytoplasm] + riboflavin [cytoplasm]. riboflavin transport (ATP dependent), encoded by HGNC:16187. NOTES: _01-25-05 IT based on SAid et al., 1994, Am. Physiol. Soc., G15-G21.
- riboflavin [extracellular space] <-> riboflavin [cytoplasm]. Postulated transport reaction, no gene assigned.
- ATP(4-) [cytoplasm] + H2O [cytoplasm] + riboflavin [cytoplasm] -> ADP(3-) [cytoplasm] + H+ [cytoplasm] + phosphate [cytoplasm] + riboflavin [extracellular space]. release of riboflavin into the portal blood., encoded by HGNC:30224 or HGNC:30225. NOTES: both entry and exit of riboflavin from the enterocytes in energy dependant and Na+ independant. Carrier protein mediated. RIBFLVte rxn in the IEC reconstruction can be modified for GPR, since RFT3 is expressed only in brain. hRFT3, which could play an i
- H2O + pantetheine -> cysteaminium + pantothenic acid in the extracellular space. (R)-Pantetheine Amidohydrolase (EC 3.5.1.92), no gene assigned.
- cysteaminium + dioxygen -> H+ + hypotaurine in the extracellular space. Cysteamine:Oxygen Oxidoreductase, Extracellular (EC 1.13.11.19), no gene assigned.
- ATP(4-) [cytoplasm] + H2O [cytoplasm] + sodium(1+) [extracellular space] + pantothenic acid [extracellular space] -> ADP(3-) [cytoplasm] + H+ [cytoplasm] + sodium(1+) [cytoplasm] + phosphate [cytoplasm] + pantothenic acid [cytoplasm]. Pantothenate sodium symporter  II, encoded by HGNC:11041. NOTES: _01-25-05 based on Wang et al., JBC, 1999,1 274(21), 14875-14888. IT 03-07-05:replaced IT: now based on  Balamurugan et al, 2005, Am J Physiol Renal Physiol, 288, F823-831,2005
- 2 hydrogencarbonate [extracellular space] + sodium(1+) [extracellular space] <-> 2 hydrogencarbonate [cytoplasm] + sodium(1+) [cytoplasm]. bicarbonate transport (Na/HCO3 1:2 cotransport), encoded by HGNC:11030 or HGNC:18168.
- bis(beta-glucosyluronate)bilirubin [extracellular space] + hydrogencarbonate [cytoplasm] <-> bis(beta-glucosyluronate)bilirubin [cytoplasm] + hydrogencarbonate [extracellular space]. bilirubin beta-diglucuronide transport via bicarbonate countertransport, encoded by HGNC:10959.
- ATP(4-) [cytoplasm] + bis(beta-glucosyluronate)bilirubin [cytoplasm] + H2O [cytoplasm] -> ADP(3-) [cytoplasm] + bis(beta-glucosyluronate)bilirubin [extracellular space] + H+ [cytoplasm] + phosphate [cytoplasm]. bilirubin beta-diglucuronide transport MDR, encoded by HGNC:51 or HGNC:53 or HGNC:54.
- bis(beta-glucosyluronate)bilirubin [extracellular space] + glutathionate(1-) [cytoplasm] + hydrogencarbonate [cytoplasm] <-> bis(beta-glucosyluronate)bilirubin [cytoplasm] + glutathionate(1-) [extracellular space] + hydrogencarbonate [extracellular space]. Resistance-Nodulation-Cell Division (RND) TCDB:2.A.60.1.5, encoded by HGNC:10959.
- glutathionyl-leuc4 [cytoplasm] + bis(beta-glucosyluronate)bilirubin [extracellular space] + hydrogencarbonate [cytoplasm] <-> glutathionyl-leuc4 [extracellular space] + bis(beta-glucosyluronate)bilirubin [cytoplasm] + hydrogencarbonate [extracellular space]. Resistance-Nodulation-Cell Division (RND) TCDB:2.A.60.1.5, encoded by HGNC:10959.
- glutathionyl-leuc4 [cytoplasm] + Cholate c [extracellular space] + hydrogencarbonate [cytoplasm] <-> glutathionyl-leuc4 [extracellular space] + Cholate c [cytoplasm] + hydrogencarbonate [extracellular space]. Resistance-Nodulation-Cell Division (RND) TCDB:2.A.60.1.14, encoded by HGNC:10956.
- glutathionyl-leuc4 [cytoplasm] + glycocholate [extracellular space] + hydrogencarbonate [cytoplasm] <-> glutathionyl-leuc4 [extracellular space] + glycocholate [cytoplasm] + hydrogencarbonate [extracellular space]. Resistance-Nodulation-Cell Division (RND) TCDB:2.A.60.1.14, encoded by HGNC:10956.
- chenodeoxycholate [extracellular space] + glutathionyl-leuc4 [cytoplasm] + hydrogencarbonate [cytoplasm] <-> chenodeoxycholate [cytoplasm] + glutathionyl-leuc4 [extracellular space] + hydrogencarbonate [extracellular space]. Resistance-Nodulation-Cell Division (RND) TCDB:2.A.60.1.14, encoded by HGNC:10956.
- chenodeoxycholate [cytoplasm] + ATP(4-) [cytoplasm] + H2O [cytoplasm] -> chenodeoxycholate [extracellular space] + ADP(3-) [cytoplasm] + H+ [cytoplasm] + phosphate [cytoplasm]. ATP-binding Cassette (ABC) TCDB:3.A.1.208.2, encoded by HGNC:53.
- chenodeoxycholate [extracellular space] + 2 sodium(1+) [extracellular space] -> chenodeoxycholate [cytoplasm] + 2 sodium(1+) [cytoplasm]. Glycoside-Pentoside-Hexuronide (GPH):Cation Symporter TCDB:2.A.28.1.1, encoded by HGNC:10905.
- chenodeoxycholate [extracellular space] + S-(2,4-dinitrophenyl)glutathione [cytoplasm] + hydrogencarbonate [cytoplasm] <-> chenodeoxycholate [cytoplasm] + S-(2,4-dinitrophenyl)glutathione [extracellular space] + hydrogencarbonate [extracellular space]. Resistance-Nodulation-Cell Division (RND) TCDB:2.A.60.1.14, encoded by HGNC:10956.
- chenodeoxycholate [extracellular space] + S-glutathionyl-ethacrynic-acid [cytoplasm] + hydrogencarbonate [cytoplasm] <-> chenodeoxycholate [cytoplasm] + S-glutathionyl-ethacrynic-acid [extracellular space] + hydrogencarbonate [extracellular space]. Resistance-Nodulation-Cell Division (RND) TCDB:2.A.60.1.14, encoded by HGNC:10956.
- S-glutathionyl-ethacrynic-acid [cytoplasm] + Cholate c [extracellular space] + hydrogencarbonate [cytoplasm] <-> S-glutathionyl-ethacrynic-acid [extracellular space] + Cholate c [cytoplasm] + hydrogencarbonate [extracellular space]. Resistance-Nodulation-Cell Division (RND) TCDB:2.A.60.1.14, encoded by HGNC:10956.
- S-glutathionyl-ethacrynic-acid [cytoplasm] + glycocholate [extracellular space] + hydrogencarbonate [cytoplasm] <-> S-glutathionyl-ethacrynic-acid [extracellular space] + glycocholate [cytoplasm] + hydrogencarbonate [extracellular space]. Resistance-Nodulation-Cell Division (RND) TCDB:2.A.60.1.14, encoded by HGNC:10956.
- S-glutathionyl-ethacrynic-acid [cytoplasm] + hydrogencarbonate [cytoplasm] + taurocholate [extracellular space] <-> S-glutathionyl-ethacrynic-acid [extracellular space] + hydrogencarbonate [extracellular space] + taurocholate [cytoplasm]. Resistance-Nodulation-Cell Division (RND) TCDB:2.A.60.1.14, encoded by HGNC:10956.
- S-glutathionyl-ethacrynic-acid [cytoplasm] + hydrogencarbonate [cytoplasm] + taurochenodeoxycholate [extracellular space] <-> S-glutathionyl-ethacrynic-acid [extracellular space] + hydrogencarbonate [extracellular space] + taurochenodeoxycholate [cytoplasm]. Resistance-Nodulation-Cell Division (RND) TCDB:2.A.60.1.14, encoded by HGNC:10956.
- lithocholate [extracellular space] + S-glutathionyl-ethacrynic-acid [cytoplasm] + hydrogencarbonate [cytoplasm] <-> lithocholate [cytoplasm] + S-glutathionyl-ethacrynic-acid [extracellular space] + hydrogencarbonate [extracellular space]. Resistance-Nodulation-Cell Division (RND) TCDB:2.A.60.1.14, encoded by HGNC:10956.
- lithocholate [extracellular space] + glutathionate(1-) [cytoplasm] + hydrogencarbonate [cytoplasm] <-> lithocholate [cytoplasm] + glutathionate(1-) [extracellular space] + hydrogencarbonate [extracellular space]. Resistance-Nodulation-Cell Division (RND) TCDB:2.A.60.1.14, encoded by HGNC:10956.
- lithocholate [extracellular space] + glutathionyl-leuc4 [cytoplasm] + hydrogencarbonate [cytoplasm] <-> lithocholate [cytoplasm] + glutathionyl-leuc4 [extracellular space] + hydrogencarbonate [extracellular space]. Resistance-Nodulation-Cell Division (RND) TCDB:2.A.60.1.14, encoded by HGNC:10956.
- lithocholate [extracellular space] + S-(2,4-dinitrophenyl)glutathione [cytoplasm] + hydrogencarbonate [cytoplasm] <-> lithocholate [cytoplasm] + S-(2,4-dinitrophenyl)glutathione [extracellular space] + hydrogencarbonate [extracellular space]. Resistance-Nodulation-Cell Division (RND) TCDB:2.A.60.1.14, encoded by HGNC:10956.
- S-(2,4-dinitrophenyl)glutathione [cytoplasm] + Cholate c [extracellular space] + hydrogencarbonate [cytoplasm] <-> S-(2,4-dinitrophenyl)glutathione [extracellular space] + Cholate c [cytoplasm] + hydrogencarbonate [extracellular space]. Resistance-Nodulation-Cell Division (RND) TCDB:2.A.60.1.14, encoded by HGNC:10956.
- S-(2,4-dinitrophenyl)glutathione [cytoplasm] + glycocholate [extracellular space] + hydrogencarbonate [cytoplasm] <-> S-(2,4-dinitrophenyl)glutathione [extracellular space] + glycocholate [cytoplasm] + hydrogencarbonate [extracellular space]. Resistance-Nodulation-Cell Division (RND) TCDB:2.A.60.1.14, encoded by HGNC:10956.
- S-(2,4-dinitrophenyl)glutathione [cytoplasm] + hydrogencarbonate [cytoplasm] + taurocholate [extracellular space] <-> S-(2,4-dinitrophenyl)glutathione [extracellular space] + hydrogencarbonate [extracellular space] + taurocholate [cytoplasm]. Resistance-Nodulation-Cell Division (RND) TCDB:2.A.60.1.14, encoded by HGNC:10956.
- S-(2,4-dinitrophenyl)glutathione [cytoplasm] + hydrogencarbonate [cytoplasm] + taurochenodeoxycholate [extracellular space] <-> S-(2,4-dinitrophenyl)glutathione [extracellular space] + hydrogencarbonate [extracellular space] + taurochenodeoxycholate [cytoplasm]. Resistance-Nodulation-Cell Division (RND) TCDB:2.A.60.1.14, encoded by HGNC:10956.
- taurolithocholate [extracellular space] + S-(2,4-dinitrophenyl)glutathione [cytoplasm] + hydrogencarbonate [cytoplasm] <-> taurolithocholate [cytoplasm] + S-(2,4-dinitrophenyl)glutathione [extracellular space] + hydrogencarbonate [extracellular space]. Resistance-Nodulation-Cell Division (RND) TCDB:2.A.60.1.14, encoded by HGNC:10956.
- taurolithocholate [extracellular space] + glutathionate(1-) [cytoplasm] + hydrogencarbonate [cytoplasm] <-> taurolithocholate [cytoplasm] + glutathionate(1-) [extracellular space] + hydrogencarbonate [extracellular space]. Resistance-Nodulation-Cell Division (RND) TCDB:2.A.60.1.14, encoded by HGNC:10956.
- taurolithocholate [extracellular space] + glutathionyl-leuc4 [cytoplasm] + hydrogencarbonate [cytoplasm] <-> taurolithocholate [cytoplasm] + glutathionyl-leuc4 [extracellular space] + hydrogencarbonate [extracellular space]. Resistance-Nodulation-Cell Division (RND) TCDB:2.A.60.1.14, encoded by HGNC:10956.
- taurolithocholate [extracellular space] + S-glutathionyl-ethacrynic-acid [cytoplasm] + hydrogencarbonate [cytoplasm] <-> taurolithocholate [cytoplasm] + S-glutathionyl-ethacrynic-acid [extracellular space] + hydrogencarbonate [extracellular space]. Resistance-Nodulation-Cell Division (RND) TCDB:2.A.60.1.14, encoded by HGNC:10956.
- glycolithocholate [extracellular space] + S-glutathionyl-ethacrynic-acid [cytoplasm] + hydrogencarbonate [cytoplasm] <-> glycolithocholate [cytoplasm] + S-glutathionyl-ethacrynic-acid [extracellular space] + hydrogencarbonate [extracellular space]. Resistance-Nodulation-Cell Division (RND) TCDB:2.A.60.1.14, encoded by HGNC:10956.
- glycolithocholate [extracellular space] + glutathionate(1-) [cytoplasm] + hydrogencarbonate [cytoplasm] <-> glycolithocholate [cytoplasm] + glutathionate(1-) [extracellular space] + hydrogencarbonate [extracellular space]. Resistance-Nodulation-Cell Division (RND) TCDB:2.A.60.1.14, encoded by HGNC:10956.
- glycolithocholate [extracellular space] + glutathionyl-leuc4 [cytoplasm] + hydrogencarbonate [cytoplasm] <-> glycolithocholate [cytoplasm] + glutathionyl-leuc4 [extracellular space] + hydrogencarbonate [extracellular space]. Resistance-Nodulation-Cell Division (RND) TCDB:2.A.60.1.14, encoded by HGNC:10956.
- glycolithocholate [extracellular space] + S-(2,4-dinitrophenyl)glutathione [cytoplasm] + hydrogencarbonate [cytoplasm] <-> glycolithocholate [cytoplasm] + S-(2,4-dinitrophenyl)glutathione [extracellular space] + hydrogencarbonate [extracellular space]. Resistance-Nodulation-Cell Division (RND) TCDB:2.A.60.1.14, encoded by HGNC:10956.
- ursodeoxycholate [extracellular space] + S-(2,4-dinitrophenyl)glutathione [cytoplasm] + hydrogencarbonate [cytoplasm] <-> ursodeoxycholate [cytoplasm] + S-(2,4-dinitrophenyl)glutathione [extracellular space] + hydrogencarbonate [extracellular space]. Resistance-Nodulation-Cell Division (RND) TCDB:2.A.60.1.14, encoded by HGNC:10956.
- ursodeoxycholate [extracellular space] + glutathionate(1-) [cytoplasm] + hydrogencarbonate [cytoplasm] <-> ursodeoxycholate [cytoplasm] + glutathionate(1-) [extracellular space] + hydrogencarbonate [extracellular space]. Resistance-Nodulation-Cell Division (RND) TCDB:2.A.60.1.14, encoded by HGNC:10956.
- ursodeoxycholate [extracellular space] + glutathionyl-leuc4 [cytoplasm] + hydrogencarbonate [cytoplasm] <-> ursodeoxycholate [cytoplasm] + glutathionyl-leuc4 [extracellular space] + hydrogencarbonate [extracellular space]. Resistance-Nodulation-Cell Division (RND) TCDB:2.A.60.1.14, encoded by HGNC:10956.
- ursodeoxycholate [extracellular space] + S-glutathionyl-ethacrynic-acid [cytoplasm] + hydrogencarbonate [cytoplasm] <-> ursodeoxycholate [cytoplasm] + S-glutathionyl-ethacrynic-acid [extracellular space] + hydrogencarbonate [extracellular space]. Resistance-Nodulation-Cell Division (RND) TCDB:2.A.60.1.14, encoded by HGNC:10956.
- tauroursodeoxycholate [extracellular space] + S-glutathionyl-ethacrynic-acid [cytoplasm] + hydrogencarbonate [cytoplasm] <-> tauroursodeoxycholate [cytoplasm] + S-glutathionyl-ethacrynic-acid [extracellular space] + hydrogencarbonate [extracellular space]. Resistance-Nodulation-Cell Division (RND) TCDB:2.A.60.1.14, encoded by HGNC:10956.
- tauroursodeoxycholate [extracellular space] + glutathionate(1-) [cytoplasm] + hydrogencarbonate [cytoplasm] <-> tauroursodeoxycholate [cytoplasm] + glutathionate(1-) [extracellular space] + hydrogencarbonate [extracellular space]. Resistance-Nodulation-Cell Division (RND) TCDB:2.A.60.1.14, encoded by HGNC:10956.
- tauroursodeoxycholate [extracellular space] + glutathionyl-leuc4 [cytoplasm] + hydrogencarbonate [cytoplasm] <-> tauroursodeoxycholate [cytoplasm] + glutathionyl-leuc4 [extracellular space] + hydrogencarbonate [extracellular space]. Resistance-Nodulation-Cell Division (RND) TCDB:2.A.60.1.14, encoded by HGNC:10956.
- tauroursodeoxycholate [extracellular space] + S-(2,4-dinitrophenyl)glutathione [cytoplasm] + hydrogencarbonate [cytoplasm] <-> tauroursodeoxycholate [cytoplasm] + S-(2,4-dinitrophenyl)glutathione [extracellular space] + hydrogencarbonate [extracellular space]. Resistance-Nodulation-Cell Division (RND) TCDB:2.A.60.1.14, encoded by HGNC:10956.
- glycoursodeoxycholate [extracellular space] + S-(2,4-dinitrophenyl)glutathione [cytoplasm] + hydrogencarbonate [cytoplasm] <-> glycoursodeoxycholate [cytoplasm] + S-(2,4-dinitrophenyl)glutathione [extracellular space] + hydrogencarbonate [extracellular space]. Resistance-Nodulation-Cell Division (RND) TCDB:2.A.60.1.14, encoded by HGNC:10956.
- glycoursodeoxycholate [extracellular space] + glutathionate(1-) [cytoplasm] + hydrogencarbonate [cytoplasm] <-> glycoursodeoxycholate [cytoplasm] + glutathionate(1-) [extracellular space] + hydrogencarbonate [extracellular space]. Resistance-Nodulation-Cell Division (RND) TCDB:2.A.60.1.14, encoded by HGNC:10956.
- glycoursodeoxycholate [extracellular space] + glutathionyl-leuc4 [cytoplasm] + hydrogencarbonate [cytoplasm] <-> glycoursodeoxycholate [cytoplasm] + glutathionyl-leuc4 [extracellular space] + hydrogencarbonate [extracellular space]. Resistance-Nodulation-Cell Division (RND) TCDB:2.A.60.1.14, encoded by HGNC:10956.
- glycoursodeoxycholate [extracellular space] + S-glutathionyl-ethacrynic-acid [cytoplasm] + hydrogencarbonate [cytoplasm] <-> glycoursodeoxycholate [cytoplasm] + S-glutathionyl-ethacrynic-acid [extracellular space] + hydrogencarbonate [extracellular space]. Resistance-Nodulation-Cell Division (RND) TCDB:2.A.60.1.14, encoded by HGNC:10956.
- sulfoglycolithocholate(2-) [extracellular space] + S-glutathionyl-ethacrynic-acid [cytoplasm] + hydrogencarbonate [cytoplasm] <-> sulfoglycolithocholate(2-) [cytoplasm] + S-glutathionyl-ethacrynic-acid [extracellular space] + hydrogencarbonate [extracellular space]. Resistance-Nodulation-Cell Division (RND) TCDB:2.A.60.1.14, encoded by HGNC:10956.
- sulfoglycolithocholate(2-) [extracellular space] + glutathionate(1-) [cytoplasm] + hydrogencarbonate [cytoplasm] <-> sulfoglycolithocholate(2-) [cytoplasm] + glutathionate(1-) [extracellular space] + hydrogencarbonate [extracellular space]. Resistance-Nodulation-Cell Division (RND) TCDB:2.A.60.1.14, encoded by HGNC:10956.
- sulfoglycolithocholate(2-) [extracellular space] + glutathionyl-leuc4 [cytoplasm] + hydrogencarbonate [cytoplasm] <-> sulfoglycolithocholate(2-) [cytoplasm] + glutathionyl-leuc4 [extracellular space] + hydrogencarbonate [extracellular space]. Resistance-Nodulation-Cell Division (RND) TCDB:2.A.60.1.14, encoded by HGNC:10956.
- sulfoglycolithocholate(2-) [extracellular space] + S-(2,4-dinitrophenyl)glutathione [cytoplasm] + hydrogencarbonate [cytoplasm] <-> sulfoglycolithocholate(2-) [cytoplasm] + S-(2,4-dinitrophenyl)glutathione [extracellular space] + hydrogencarbonate [extracellular space]. Resistance-Nodulation-Cell Division (RND) TCDB:2.A.60.1.14, encoded by HGNC:10956.
- taurolithocholic acid sulfate(2-) [extracellular space] + S-(2,4-dinitrophenyl)glutathione [cytoplasm] + hydrogencarbonate [cytoplasm] <-> taurolithocholic acid sulfate(2-) [cytoplasm] + S-(2,4-dinitrophenyl)glutathione [extracellular space] + hydrogencarbonate [extracellular space]. Resistance-Nodulation-Cell Division (RND) TCDB:2.A.60.1.14, encoded by HGNC:10956.
- taurolithocholic acid sulfate(2-) [extracellular space] + glutathionate(1-) [cytoplasm] + hydrogencarbonate [cytoplasm] <-> taurolithocholic acid sulfate(2-) [cytoplasm] + glutathionate(1-) [extracellular space] + hydrogencarbonate [extracellular space]. Resistance-Nodulation-Cell Division (RND) TCDB:2.A.60.1.14, encoded by HGNC:10956.
- taurolithocholic acid sulfate(2-) [extracellular space] + glutathionyl-leuc4 [cytoplasm] + hydrogencarbonate [cytoplasm] <-> taurolithocholic acid sulfate(2-) [cytoplasm] + glutathionyl-leuc4 [extracellular space] + hydrogencarbonate [extracellular space]. Resistance-Nodulation-Cell Division (RND) TCDB:2.A.60.1.14, encoded by HGNC:10956.
- taurolithocholic acid sulfate(2-) [extracellular space] + S-glutathionyl-ethacrynic-acid [cytoplasm] + hydrogencarbonate [cytoplasm] <-> taurolithocholic acid sulfate(2-) [cytoplasm] + S-glutathionyl-ethacrynic-acid [extracellular space] + hydrogencarbonate [extracellular space]. Resistance-Nodulation-Cell Division (RND) TCDB:2.A.60.1.14, encoded by HGNC:10956.
- S-glutathionyl-ethacrynic-acid [cytoplasm] + sulfochenodeoxycholate [extracellular space] + hydrogencarbonate [cytoplasm] <-> S-glutathionyl-ethacrynic-acid [extracellular space] + sulfochenodeoxycholate [cytoplasm] + hydrogencarbonate [extracellular space]. Resistance-Nodulation-Cell Division (RND) TCDB:2.A.60.1.14, encoded by HGNC:10956.
- S-glutathionyl-ethacrynic-acid [cytoplasm] + bilirubin(2-) [extracellular space] + hydrogencarbonate [cytoplasm] <-> S-glutathionyl-ethacrynic-acid [extracellular space] + bilirubin(2-) [cytoplasm] + hydrogencarbonate [extracellular space]. Resistance-Nodulation-Cell Division (RND) TCDB:2.A.60.1.14, encoded by HGNC:10956.
- S-glutathionyl-ethacrynic-acid [cytoplasm] + hydrogencarbonate [cytoplasm] + L-thyroxine [extracellular space] <-> S-glutathionyl-ethacrynic-acid [extracellular space] + hydrogencarbonate [extracellular space] + L-thyroxine [cytoplasm]. Resistance-Nodulation-Cell Division (RND) TCDB:2.A.60.1.14, encoded by HGNC:10956.
- S-glutathionyl-ethacrynic-acid [cytoplasm] + hydrogencarbonate [cytoplasm] + 3,3',5-triiodo-L-thyronine [extracellular space] <-> S-glutathionyl-ethacrynic-acid [extracellular space] + hydrogencarbonate [extracellular space] + 3,3',5-triiodo-L-thyronine [cytoplasm]. Resistance-Nodulation-Cell Division (RND) TCDB:2.A.60.1.14, encoded by HGNC:10956.
- 3,3',5'-triiodothyronine [extracellular space] + S-glutathionyl-ethacrynic-acid [cytoplasm] + hydrogencarbonate [cytoplasm] <-> 3,3',5'-triiodothyronine [cytoplasm] + S-glutathionyl-ethacrynic-acid [extracellular space] + hydrogencarbonate [extracellular space]. Resistance-Nodulation-Cell Division (RND) TCDB:2.A.60.1.14, encoded by HGNC:10956.
- 3,3',5'-triiodothyronine [extracellular space] + glutathionate(1-) [cytoplasm] + hydrogencarbonate [cytoplasm] <-> 3,3',5'-triiodothyronine [cytoplasm] + glutathionate(1-) [extracellular space] + hydrogencarbonate [extracellular space]. Resistance-Nodulation-Cell Division (RND) TCDB:2.A.60.1.14, encoded by HGNC:10956.
- 3,3',5'-triiodothyronine [extracellular space] + glutathionyl-leuc4 [cytoplasm] + hydrogencarbonate [cytoplasm] <-> 3,3',5'-triiodothyronine [cytoplasm] + glutathionyl-leuc4 [extracellular space] + hydrogencarbonate [extracellular space]. Resistance-Nodulation-Cell Division (RND) TCDB:2.A.60.1.14, encoded by HGNC:10956.
- 3,3',5'-triiodothyronine [extracellular space] + S-(2,4-dinitrophenyl)glutathione [cytoplasm] + hydrogencarbonate [cytoplasm] <-> 3,3',5'-triiodothyronine [cytoplasm] + S-(2,4-dinitrophenyl)glutathione [extracellular space] + hydrogencarbonate [extracellular space]. Resistance-Nodulation-Cell Division (RND) TCDB:2.A.60.1.14, encoded by HGNC:10956.
- 3,3',5'-triiodothyronine [extracellular space] <-> 3,3',5'-triiodothyronine [cytoplasm]. Organic anion transporter 5 Utilized transport, encoded by HGNC:18057.
- S-(2,4-dinitrophenyl)glutathione [cytoplasm] + sulfochenodeoxycholate [extracellular space] + hydrogencarbonate [cytoplasm] <-> S-(2,4-dinitrophenyl)glutathione [extracellular space] + sulfochenodeoxycholate [cytoplasm] + hydrogencarbonate [extracellular space]. Resistance-Nodulation-Cell Division (RND) TCDB:2.A.60.1.14, encoded by HGNC:10956.
- S-(2,4-dinitrophenyl)glutathione [cytoplasm] + bilirubin(2-) [extracellular space] + hydrogencarbonate [cytoplasm] <-> S-(2,4-dinitrophenyl)glutathione [extracellular space] + bilirubin(2-) [cytoplasm] + hydrogencarbonate [extracellular space]. Resistance-Nodulation-Cell Division (RND) TCDB:2.A.60.1.14, encoded by HGNC:10956.
- S-(2,4-dinitrophenyl)glutathione [cytoplasm] + hydrogencarbonate [cytoplasm] + L-thyroxine [extracellular space] <-> S-(2,4-dinitrophenyl)glutathione [extracellular space] + hydrogencarbonate [extracellular space] + L-thyroxine [cytoplasm]. Resistance-Nodulation-Cell Division (RND) TCDB:2.A.60.1.14, encoded by HGNC:10956.
- S-(2,4-dinitrophenyl)glutathione [cytoplasm] + hydrogencarbonate [cytoplasm] + 3,3',5-triiodo-L-thyronine [extracellular space] <-> S-(2,4-dinitrophenyl)glutathione [extracellular space] + hydrogencarbonate [extracellular space] + 3,3',5-triiodo-L-thyronine [cytoplasm]. Resistance-Nodulation-Cell Division (RND) TCDB:2.A.60.1.14, encoded by HGNC:10956.
- S-(2,4-dinitrophenyl)glutathione [cytoplasm] + hydrogencarbonate [cytoplasm] + prostaglandin E2(1-) [extracellular space] <-> S-(2,4-dinitrophenyl)glutathione [extracellular space] + hydrogencarbonate [extracellular space] + prostaglandin E2(1-) [cytoplasm]. Resistance-Nodulation-Cell Division (RND) TCDB:2.A.60.1.14, encoded by HGNC:10956.
- S-(2,4-dinitrophenyl)glutathione [cytoplasm] + arachidonate [extracellular space] + hydrogencarbonate [cytoplasm] <-> S-(2,4-dinitrophenyl)glutathione [extracellular space] + arachidonate [cytoplasm] + hydrogencarbonate [extracellular space]. Resistance-Nodulation-Cell Division (RND) TCDB:2.A.60.1.5, encoded by HGNC:10959.
- S-(2,4-dinitrophenyl)glutathione [cytoplasm] + hydrogencarbonate [cytoplasm] + leukotriene C4(2-) [extracellular space] <-> S-(2,4-dinitrophenyl)glutathione [extracellular space] + hydrogencarbonate [extracellular space] + leukotriene C4(2-) [cytoplasm]. Resistance-Nodulation-Cell Division (RND) TCDB:2.A.60.1.5, encoded by HGNC:10959.
- S-(2,4-dinitrophenyl)glutathione [cytoplasm] + estrone 3-sulfate(1-) [extracellular space] + hydrogencarbonate [cytoplasm] <-> S-(2,4-dinitrophenyl)glutathione [extracellular space] + estrone 3-sulfate(1-) [cytoplasm] + hydrogencarbonate [extracellular space]. Resistance-Nodulation-Cell Division (RND) TCDB:2.A.60.1.5, encoded by HGNC:10959.
- S-(2,4-dinitrophenyl)glutathione [cytoplasm] + dehydroepiandrosterone sulfate(1-) [extracellular space] + hydrogencarbonate [cytoplasm] <-> S-(2,4-dinitrophenyl)glutathione [extracellular space] + dehydroepiandrosterone sulfate(1-) [cytoplasm] + hydrogencarbonate [extracellular space]. Resistance-Nodulation-Cell Division (RND) TCDB:2.A.60.1.5, encoded by HGNC:10959.
- S-(2,4-dinitrophenyl)glutathione [cytoplasm] + bis(beta-glucosyluronate)bilirubin [extracellular space] + hydrogencarbonate [cytoplasm] <-> S-(2,4-dinitrophenyl)glutathione [extracellular space] + bis(beta-glucosyluronate)bilirubin [cytoplasm] + hydrogencarbonate [extracellular space]. Resistance-Nodulation-Cell Division (RND) TCDB:2.A.60.1.5, encoded by HGNC:10959.
- S-(2,4-dinitrophenyl)glutathione [cytoplasm] + hydrogencarbonate [cytoplasm] + leukotriene D4 [extracellular space] <-> S-(2,4-dinitrophenyl)glutathione [extracellular space] + hydrogencarbonate [extracellular space] + leukotriene D4 [cytoplasm]. Resistance-Nodulation-Cell Division (RND) TCDB:2.A.60.1.5, encoded by HGNC:10959.
- 20-HETE(1-) [extracellular space] + S-(2,4-dinitrophenyl)glutathione [cytoplasm] + hydrogencarbonate [cytoplasm] <-> 20-HETE(1-) [cytoplasm] + S-(2,4-dinitrophenyl)glutathione [extracellular space] + hydrogencarbonate [extracellular space]. Resistance-Nodulation-Cell Division (RND) TCDB:2.A.60.1.5, encoded by HGNC:10959.
- thromboxane B2 [extracellular space] + S-(2,4-dinitrophenyl)glutathione [cytoplasm] + hydrogencarbonate [cytoplasm] <-> thromboxane B2 [cytoplasm] + S-(2,4-dinitrophenyl)glutathione [extracellular space] + hydrogencarbonate [extracellular space]. Resistance-Nodulation-Cell Division (RND) TCDB:2.A.60.1.5, encoded by HGNC:10959.
- thromboxane B2 [extracellular space] + glutathionate(1-) [cytoplasm] + hydrogencarbonate [cytoplasm] <-> thromboxane B2 [cytoplasm] + glutathionate(1-) [extracellular space] + hydrogencarbonate [extracellular space]. Resistance-Nodulation-Cell Division (RND) TCDB:2.A.60.1.5, encoded by HGNC:10959.
- thromboxane B2 [extracellular space] + glutathionyl-leuc4 [cytoplasm] + hydrogencarbonate [cytoplasm] <-> thromboxane B2 [cytoplasm] + glutathionyl-leuc4 [extracellular space] + hydrogencarbonate [extracellular space]. Resistance-Nodulation-Cell Division (RND) TCDB:2.A.60.1.5, encoded by HGNC:10959.
- thromboxane B2 [extracellular space] + S-glutathionyl-ethacrynic-acid [cytoplasm] + hydrogencarbonate [cytoplasm] <-> thromboxane B2 [cytoplasm] + S-glutathionyl-ethacrynic-acid [extracellular space] + hydrogencarbonate [extracellular space]. Resistance-Nodulation-Cell Division (RND) TCDB:2.A.60.1.5, encoded by HGNC:10959.
- thromboxane B2 [extracellular space] <-> thromboxane B2 [cytoplasm]. Organic anion transporter 5 Utilized transport, encoded by HGNC:18057.
- S-glutathionyl-ethacrynic-acid [cytoplasm] + hydrogencarbonate [cytoplasm] + prostaglandin E2(1-) [extracellular space] <-> S-glutathionyl-ethacrynic-acid [extracellular space] + hydrogencarbonate [extracellular space] + prostaglandin E2(1-) [cytoplasm]. Resistance-Nodulation-Cell Division (RND) TCDB:2.A.60.1.14, encoded by HGNC:10956.
- S-glutathionyl-ethacrynic-acid [cytoplasm] + arachidonate [extracellular space] + hydrogencarbonate [cytoplasm] <-> S-glutathionyl-ethacrynic-acid [extracellular space] + arachidonate [cytoplasm] + hydrogencarbonate [extracellular space]. Resistance-Nodulation-Cell Division (RND) TCDB:2.A.60.1.5, encoded by HGNC:10959.
- S-glutathionyl-ethacrynic-acid [cytoplasm] + hydrogencarbonate [cytoplasm] + leukotriene C4(2-) [extracellular space] <-> S-glutathionyl-ethacrynic-acid [extracellular space] + hydrogencarbonate [extracellular space] + leukotriene C4(2-) [cytoplasm]. Resistance-Nodulation-Cell Division (RND) TCDB:2.A.60.1.5, encoded by HGNC:10959.
- S-glutathionyl-ethacrynic-acid [cytoplasm] + estrone 3-sulfate(1-) [extracellular space] + hydrogencarbonate [cytoplasm] <-> S-glutathionyl-ethacrynic-acid [extracellular space] + estrone 3-sulfate(1-) [cytoplasm] + hydrogencarbonate [extracellular space]. Resistance-Nodulation-Cell Division (RND) TCDB:2.A.60.1.5, encoded by HGNC:10959.
- S-glutathionyl-ethacrynic-acid [cytoplasm] + dehydroepiandrosterone sulfate(1-) [extracellular space] + hydrogencarbonate [cytoplasm] <-> S-glutathionyl-ethacrynic-acid [extracellular space] + dehydroepiandrosterone sulfate(1-) [cytoplasm] + hydrogencarbonate [extracellular space]. Resistance-Nodulation-Cell Division (RND) TCDB:2.A.60.1.5, encoded by HGNC:10959.
- S-glutathionyl-ethacrynic-acid [cytoplasm] + bis(beta-glucosyluronate)bilirubin [extracellular space] + hydrogencarbonate [cytoplasm] <-> S-glutathionyl-ethacrynic-acid [extracellular space] + bis(beta-glucosyluronate)bilirubin [cytoplasm] + hydrogencarbonate [extracellular space]. Resistance-Nodulation-Cell Division (RND) TCDB:2.A.60.1.5, encoded by HGNC:10959.
- S-glutathionyl-ethacrynic-acid [cytoplasm] + hydrogencarbonate [cytoplasm] + leukotriene D4 [extracellular space] <-> S-glutathionyl-ethacrynic-acid [extracellular space] + hydrogencarbonate [extracellular space] + leukotriene D4 [cytoplasm]. Resistance-Nodulation-Cell Division (RND) TCDB:2.A.60.1.5, encoded by HGNC:10959.
- 20-HETE(1-) [extracellular space] + S-glutathionyl-ethacrynic-acid [cytoplasm] + hydrogencarbonate [cytoplasm] <-> 20-HETE(1-) [cytoplasm] + S-glutathionyl-ethacrynic-acid [extracellular space] + hydrogencarbonate [extracellular space]. Resistance-Nodulation-Cell Division (RND) TCDB:2.A.60.1.5, encoded by HGNC:10959.
- S-glutathionyl-ethacrynic-acid [cytoplasm] + hydrogencarbonate [cytoplasm] + leukotriene A4(1-) [extracellular space] <-> S-glutathionyl-ethacrynic-acid [extracellular space] + hydrogencarbonate [extracellular space] + leukotriene A4(1-) [cytoplasm]. Resistance-Nodulation-Cell Division (RND) TCDB:2.A.60.1.5, encoded by HGNC:10959.
- S-glutathionyl-ethacrynic-acid [cytoplasm] + hydrogencarbonate [cytoplasm] + leukotriene B4(1-) [extracellular space] <-> S-glutathionyl-ethacrynic-acid [extracellular space] + hydrogencarbonate [extracellular space] + leukotriene B4(1-) [cytoplasm]. Resistance-Nodulation-Cell Division (RND) TCDB:2.A.60.1.5, encoded by HGNC:10959.
- S-glutathionyl-ethacrynic-acid [cytoplasm] + hydrogencarbonate [cytoplasm] + leukotriene E4(1-) [extracellular space] <-> S-glutathionyl-ethacrynic-acid [extracellular space] + hydrogencarbonate [extracellular space] + leukotriene E4(1-) [cytoplasm]. Resistance-Nodulation-Cell Division (RND) TCDB:2.A.60.1.5, encoded by HGNC:10959.
- S-glutathionyl-ethacrynic-acid [cytoplasm] + hydrogencarbonate [cytoplasm] + leukotriene F4 [extracellular space] <-> S-glutathionyl-ethacrynic-acid [extracellular space] + hydrogencarbonate [extracellular space] + leukotriene F4 [cytoplasm]. Resistance-Nodulation-Cell Division (RND) TCDB:2.A.60.1.5, encoded by HGNC:10959.
- S-glutathionyl-ethacrynic-acid [cytoplasm] + mono(glucosyluronic acid)bilirubin(2-) [extracellular space] + hydrogencarbonate [cytoplasm] <-> S-glutathionyl-ethacrynic-acid [extracellular space] + mono(glucosyluronic acid)bilirubin(2-) [cytoplasm] + hydrogencarbonate [extracellular space]. Resistance-Nodulation-Cell Division (RND) TCDB:2.A.60.1.5, encoded by HGNC:10959.
- S-glutathionyl-ethacrynic-acid [cytoplasm] + prostaglandin A1(1-) [extracellular space] + hydrogencarbonate [cytoplasm] <-> S-glutathionyl-ethacrynic-acid [extracellular space] + prostaglandin A1(1-) [cytoplasm] + hydrogencarbonate [extracellular space]. Resistance-Nodulation-Cell Division (RND) TCDB:2.A.60.1.5, encoded by HGNC:10959.
- S-glutathionyl-ethacrynic-acid [cytoplasm] + prostaglandin A2 [extracellular space] + hydrogencarbonate [cytoplasm] <-> S-glutathionyl-ethacrynic-acid [extracellular space] + prostaglandin A2 [cytoplasm] + hydrogencarbonate [extracellular space]. Resistance-Nodulation-Cell Division (RND) TCDB:2.A.60.1.5, encoded by HGNC:10959.
- S-glutathionyl-ethacrynic-acid [cytoplasm] + prostaglandin B1 [extracellular space] + hydrogencarbonate [cytoplasm] <-> S-glutathionyl-ethacrynic-acid [extracellular space] + prostaglandin B1 [cytoplasm] + hydrogencarbonate [extracellular space]. Resistance-Nodulation-Cell Division (RND) TCDB:2.A.60.1.5, encoded by HGNC:10959.
- S-glutathionyl-ethacrynic-acid [cytoplasm] + prostaglandin B2 [extracellular space] + hydrogencarbonate [cytoplasm] <-> S-glutathionyl-ethacrynic-acid [extracellular space] + prostaglandin B2 [cytoplasm] + hydrogencarbonate [extracellular space]. Resistance-Nodulation-Cell Division (RND) TCDB:2.A.60.1.5, encoded by HGNC:10959.
- S-glutathionyl-ethacrynic-acid [cytoplasm] + prostaglandin C1(1-) [extracellular space] + hydrogencarbonate [cytoplasm] <-> S-glutathionyl-ethacrynic-acid [extracellular space] + prostaglandin C1(1-) [cytoplasm] + hydrogencarbonate [extracellular space]. Resistance-Nodulation-Cell Division (RND) TCDB:2.A.60.1.5, encoded by HGNC:10959.
- S-glutathionyl-ethacrynic-acid [cytoplasm] + prostaglandin C2 [extracellular space] + hydrogencarbonate [cytoplasm] <-> S-glutathionyl-ethacrynic-acid [extracellular space] + prostaglandin C2 [cytoplasm] + hydrogencarbonate [extracellular space]. Resistance-Nodulation-Cell Division (RND) TCDB:2.A.60.1.5, encoded by HGNC:10959.
- S-glutathionyl-ethacrynic-acid [cytoplasm] + prostaglandin D1 [extracellular space] + hydrogencarbonate [cytoplasm] <-> S-glutathionyl-ethacrynic-acid [extracellular space] + prostaglandin D1 [cytoplasm] + hydrogencarbonate [extracellular space]. Resistance-Nodulation-Cell Division (RND) TCDB:2.A.60.1.5, encoded by HGNC:10959.
- S-glutathionyl-ethacrynic-acid [cytoplasm] + hydrogencarbonate [cytoplasm] + prostaglandin D2(1-) [extracellular space] <-> S-glutathionyl-ethacrynic-acid [extracellular space] + hydrogencarbonate [extracellular space] + prostaglandin D2(1-) [cytoplasm]. Resistance-Nodulation-Cell Division (RND) TCDB:2.A.60.1.5, encoded by HGNC:10959.
- S-glutathionyl-ethacrynic-acid [cytoplasm] + prostaglandin D3 [extracellular space] + hydrogencarbonate [cytoplasm] <-> S-glutathionyl-ethacrynic-acid [extracellular space] + prostaglandin D3 [cytoplasm] + hydrogencarbonate [extracellular space]. Resistance-Nodulation-Cell Division (RND) TCDB:2.A.60.1.5, encoded by HGNC:10959.
- S-glutathionyl-ethacrynic-acid [cytoplasm] + hydrogencarbonate [cytoplasm] + prostaglandin E1(1-) [extracellular space] <-> S-glutathionyl-ethacrynic-acid [extracellular space] + hydrogencarbonate [extracellular space] + prostaglandin E1(1-) [cytoplasm]. Resistance-Nodulation-Cell Division (RND) TCDB:2.A.60.1.5, encoded by HGNC:10959.

Subsystem: Transport, extracellular